phosphatidylglycerol synthesis, chloroplast in an organism or community that the file does not name
Subsystem of Model Exported from COBRA Toolbox (emilpaulitz/PCM), a genome-scale metabolic model of an organism or community that the file does not name. It holds 7 reactions and 7 genes.

1. palmitoyl-glycerolipid 3-E-desaturase, EC 1.14.19.43
   O2, oxygen [chloroplast] + 2 H+, proton [chloroplast] + 2 Reduced ferredoxin [chloroplast] + [GP0401] PG(18:1(9Z)/16:0), prokaryotic [chloroplastMembrane] + 44.9984 prot_G00046 [chloroplast] -> 2 H2O, water [chloroplast] + 2 Oxidized ferredoxin [chloroplast] + [GP0401] PG(18:1(9Z)/16:1(3E)), prokaryotic [chloroplastMembrane]
   Genes: ATSus_1_1G54860

2. phosphatidylglycerol-phosphate phosphatase, EC 3.1.3.27
   H2O, water [chloroplast] + [GP0501] PGP(18:1(9Z)/16:0), prokaryotic [chloroplastMembrane] + 0.374375 prot_G00736 [chloroplast] -> Orthophosphate [chloroplast] + [GP0401] PG(18:1(9Z)/16:0), prokaryotic [chloroplastMembrane]
   Genes: ATSus_1_3G54340

3. palmitoyl-glycerolipid 3-E-desaturase, EC 1.14.19.43
   O2, oxygen [chloroplast] + 2 H+, proton [chloroplast] + 2 Reduced ferredoxin [chloroplast] + [GP0401] PG(18:1(9Z)/16:0), prokaryotic [chloroplastMembrane] + 43.2075 prot_G00559 [chloroplast] -> 2 H2O, water [chloroplast] + 2 Oxidized ferredoxin [chloroplast] + [GP0401] PG(18:1(9Z)/16:1(3E)), prokaryotic [chloroplastMembrane]
   Genes: ATSus_1_2G22470

4. omega-6 fatty acid desaturase, chloroplastic, EC 1.14.19.23
   O2, oxygen [chloroplast] + 2 H+, proton [chloroplast] + 2 Reduced ferredoxin [chloroplast] + [GP0401] PG(18:1(9Z)/16:1(3E)), prokaryotic [chloroplastMembrane] + 91.6688 prot_G01083 [chloroplast] -> 2 H2O, water [chloroplast] + 2 Oxidized ferredoxin [chloroplast] + [GP0401] PG(18:2(9Z,12Z)/16:1(3E)), prokaryotic [chloroplastMembrane]
   Genes: ATSus_1_4G38200

5. sn-2 acyl-lipid omega-3 desaturase, chloroplastic, EC 1.14.19.35
   O2, oxygen [chloroplast] + 2 H+, proton [chloroplast] + 2 Reduced ferredoxin [chloroplast] + [GP0401] PG(18:2(9Z,12Z)/16:1(3E)), prokaryotic [chloroplastMembrane] + 70.4346 prot_G00819 [chloroplast] -> 2 H2O, water [chloroplast] + 2 Oxidized ferredoxin [chloroplast] + [GP0401] PG(18:3(9Z,12Z,15Z)/16:1(3E)), prokaryotic [chloroplastMembrane]
   Genes: ATSus_1_3G20060

6. sn-2 acyl-lipid omega-3 desaturase, chloroplastic, EC 1.14.19.35
   O2, oxygen [chloroplast] + 2 H+, proton [chloroplast] + 2 Reduced ferredoxin [chloroplast] + [GP0401] PG(18:2(9Z,12Z)/16:1(3E)), prokaryotic [chloroplastMembrane] + 69.0637 prot_G01522 [chloroplast] -> 2 H2O, water [chloroplast] + 2 Oxidized ferredoxin [chloroplast] + [GP0401] PG(18:3(9Z,12Z,15Z)/16:1(3E)), prokaryotic [chloroplastMembrane]
   Genes: ATSus_1_5G14330

7. palmitoyl-glycerolipid 3-E-desaturase, EC 1.14.19.43
   O2, oxygen [chloroplast] + 2 H+, proton [chloroplast] + 2 Reduced ferredoxin [chloroplast] + [GP0401] PG(18:1(9Z)/16:0), prokaryotic [chloroplastMembrane] + 49.8105 prot_G01180 [chloroplast] -> 2 H2O, water [chloroplast] + 2 Oxidized ferredoxin [chloroplast] + [GP0401] PG(18:1(9Z)/16:1(3E)), prokaryotic [chloroplastMembrane]
   Genes: ATSus_1_4G34170

Genes: ATSus_1_1G54860, ATSus_1_2G22470, ATSus_1_4G34170, ATSus_1_4G38200, ATSus_1_3G20060, ATSus_1_5G14330, ATSus_1_3G54340